AGORA2 Escherichia coli CUMT8: Peptide metabolism
Organism: Escherichia coli CUMT8
18 reactions and 10 genes.

1. Hydrolysis of L-alanyl-L-aspartate (ALAASP1c), EC 3.4.11.23
   L-alanyl-L-aspartate + H2O <=> L-alanine + L-aspartate  (cytosol)
   Genes: (ECMT8_RS04150 or WP_001018194.1) or ECMT8_RS05535 or ECMT8_RS07795 or ECMT8_RS01660 or ECMT8_RS15470 or ECMT8_RS00715 or (WP_000133582.1 or ECMT8_RS07160) or (ECMT8_RS05340 or ECMT8_RS00715)

2. Hydrolysis of L-alanyl-L-glutamine (ALAGLN1c), EC 3.4.11.23
   L-alanyl-L-glutamine + H2O <=> L-alanine + L-glutamine  (cytosol)
   Genes: (WP_001018194.1 or ECMT8_RS04150) or ECMT8_RS05535 or ECMT8_RS07795 or ECMT8_RS01660 or ECMT8_RS15470 or ECMT8_RS00715 or (ECMT8_RS07160 or WP_000133582.1) or (ECMT8_RS05340 or ECMT8_RS00715)

3. Hydrolysis of L-alanyl-L-glutamate (ALAGLU1c), EC 3.4.11.23
   L-alanyl-L-glutamate + H2O <=> L-alanine + L-glutamate  (cytosol)
   Genes: (ECMT8_RS04150 or WP_001018194.1) or ECMT8_RS05535 or ECMT8_RS07795 or ECMT8_RS01660 or ECMT8_RS15470 or ECMT8_RS00715 or (WP_000133582.1 or ECMT8_RS07160) or (ECMT8_RS05340 or ECMT8_RS00715)

4. Hydrolysis of L-alanylglycine (ALAGLY1c), EC 3.4.11.23
   L-alanylglycine + H2O <=> L-alanine + Glycine  (cytosol)
   Genes: (ECMT8_RS04150 or WP_001018194.1) or ECMT8_RS05535 or ECMT8_RS07795 or ECMT8_RS01660 or ECMT8_RS15470 or ECMT8_RS00715 or (ECMT8_RS07160 or WP_000133582.1) or (ECMT8_RS05340 or ECMT8_RS00715)

5. Hydrolysis of L-alanyl-L-histidine (ALAHIS1c), EC 3.4.11.23
   L-alanyl-L-histidine + H2O <=> L-alanine + L-histidine  (cytosol)
   Genes: (WP_001018194.1 or ECMT8_RS04150) or ECMT8_RS05535 or ECMT8_RS07795 or ECMT8_RS01660 or ECMT8_RS15470 or ECMT8_RS00715 or (ECMT8_RS07160 or WP_000133582.1) or (ECMT8_RS05340 or ECMT8_RS00715)

6. Hydrolysis of L-alanyl-L-leucine (ALALEU1c), EC 3.4.11.23
   L-alanyl-L-leucine + H2O <=> L-alanine + L-leucine  (cytosol)
   Genes: (ECMT8_RS04150 or WP_001018194.1) or ECMT8_RS05535 or ECMT8_RS07795 or ECMT8_RS01660 or ECMT8_RS15470 or ECMT8_RS00715 or (ECMT8_RS07160 or WP_000133582.1) or (ECMT8_RS05340 or ECMT8_RS00715)

7. Hydrolysis of L-alanyl-L-threonine (ALATHR1c), EC 3.4.11.23
   L-alanyl-L-threonine + H2O <=> L-alanine + L-threonine  (cytosol)
   Genes: (WP_001018194.1 or ECMT8_RS04150) or ECMT8_RS05535 or ECMT8_RS07795 or ECMT8_RS01660 or ECMT8_RS15470 or ECMT8_RS00715 or (ECMT8_RS07160 or WP_000133582.1) or (ECMT8_RS05340 or ECMT8_RS00715)

8. Hydrolysis of L-methionyl-L-alanine (METALA1c), EC 3.4.11.23
   H2O + L-methionyl-L-alanine <=> L-alanine + L-methionine  (cytosol)
   Genes: (ECMT8_RS04150 or WP_001018194.1) or ECMT8_RS05535 or ECMT8_RS07795 or ECMT8_RS01660 or ECMT8_RS15470 or ECMT8_RS00715 or (WP_000133582.1 or ECMT8_RS07160) or (ECMT8_RS05340 or ECMT8_RS00715)

9. Hydrolysis of Glycyl-L-methionine (GLYMET1c), EC 3.4.11.23
   Glycyl-L-methionine + H2O <=> Glycine + L-methionine  (cytosol)
   Genes: (WP_001018194.1 or ECMT8_RS04150) or ECMT8_RS05535 or ECMT8_RS07795 or ECMT8_RS01660 or ECMT8_RS15470 or ECMT8_RS00715 or (WP_000133582.1 or ECMT8_RS07160) or (ECMT8_RS05340 or ECMT8_RS00715)

10. Hydrolysis of Glycyl-L-asparagine (GLYASN1c), EC 3.4.11.23
   Glycyl-L-asparagine + H2O <=> L-asparagine + Glycine  (cytosol)
   Genes: (ECMT8_RS04150 or WP_001018194.1) or ECMT8_RS05535 or ECMT8_RS07795 or ECMT8_RS01660 or ECMT8_RS15470 or ECMT8_RS00715 or (WP_000133582.1 or ECMT8_RS07160) or (ECMT8_RS00715 or ECMT8_RS05340)

11. Hydrolysis of Glycyl-L-aspartate (GLYASP1c), EC 3.4.11.23
   Glycyl-L-aspartate + H2O <=> L-aspartate + Glycine  (cytosol)
   Genes: (WP_001018194.1 or ECMT8_RS04150) or ECMT8_RS05535 or ECMT8_RS07795 or ECMT8_RS01660 or ECMT8_RS15470 or ECMT8_RS00715 or (WP_000133582.1 or ECMT8_RS07160) or (ECMT8_RS00715 or ECMT8_RS05340)

12. Hydrolysis of Glycyl-L-glutamine (GLYGLN1c), EC 3.4.11.23
   Glycyl-L-glutamine + H2O <=> L-glutamine + Glycine  (cytosol)
   Genes: (WP_001018194.1 or ECMT8_RS04150) or ECMT8_RS05535 or ECMT8_RS07795 or ECMT8_RS01660 or ECMT8_RS15470 or ECMT8_RS00715 or (ECMT8_RS07160 or WP_000133582.1) or (ECMT8_RS00715 or ECMT8_RS05340)

13. Hydrolysis of Glycyl-L-glutamate (GLYGLU1c), EC 3.4.11.23
   Glycyl-L-glutamate + H2O <=> L-glutamate + Glycine  (cytosol)
   Genes: (ECMT8_RS04150 or WP_001018194.1) or ECMT8_RS05535 or ECMT8_RS07795 or ECMT8_RS01660 or ECMT8_RS15470 or ECMT8_RS00715 or (ECMT8_RS07160 or WP_000133582.1) or (ECMT8_RS05340 or ECMT8_RS00715)

14. Hydrolysis of Glycylleucine (GLYLEUHYDROc), EC 3.4.11.2
   Glycylleucine + H2O <=> Glycine + L-leucine  (cytosol)
   Genes: (WP_001018194.1 or ECMT8_RS04150) or ECMT8_RS05535 or ECMT8_RS07795 or ECMT8_RS01660 or ECMT8_RS15470 or ECMT8_RS00715 or (ECMT8_RS07160 or WP_000133582.1) or (ECMT8_RS05340 or ECMT8_RS00715)

15. Hydrolysis of Glycylphenylalanine (GLYPHEHYc), EC 3.4.11.2
   Glycylphenylalanine + H2O <=> Glycine + L-phenylalanine  (cytosol)
   Genes: (WP_001018194.1 or ECMT8_RS04150) or ECMT8_RS05535 or ECMT8_RS07795 or ECMT8_RS01660 or ECMT8_RS15470 or ECMT8_RS00715 or (ECMT8_RS07160 or WP_000133582.1) or (ECMT8_RS00715 or ECMT8_RS05340)

16. Hydrolysis of Prolylglycine (GLYPROPRO1c), EC 3.4.13.18
   Glycylproline + H2O <=> Glycine + L-proline  (cytosol)
   Genes: (WP_001018194.1 or ECMT8_RS04150) or ECMT8_RS05535 or ECMT8_RS07795 or ECMT8_RS01660 or ECMT8_RS15470 or ECMT8_RS00715 or (ECMT8_RS07160 or WP_000133582.1) or (ECMT8_RS05340 or ECMT8_RS00715)

17. Hydrolysis of Glycyl-L-tyrosine (GLYTYR1c), EC 3.4.11.23
   Glycyl-L-tyrosine + H2O <=> Glycine + L-tyrosine  (cytosol)
   Genes: (ECMT8_RS04150 or WP_001018194.1) or ECMT8_RS05535 or ECMT8_RS07795 or ECMT8_RS01660 or ECMT8_RS15470 or ECMT8_RS00715 or (WP_000133582.1 or ECMT8_RS07160) or (ECMT8_RS00715 or ECMT8_RS05340)

18. Gly-Cys aminopeptidase (AMPTASEGC)
   Gly-Cys + H2O => L-cysteine + Glycine  (cytosol)
   Genes: (WP_001018194.1 or ECMT8_RS04150) or ECMT8_RS05535 or ECMT8_RS07795 or ECMT8_RS01660 or ECMT8_RS15470 or ECMT8_RS00715 or (ECMT8_RS07160 or WP_000133582.1) or (ECMT8_RS05340 or ECMT8_RS00715)

Genes: ECMT8_RS04150, WP_001018194.1, ECMT8_RS05535, ECMT8_RS07795, ECMT8_RS01660, ECMT8_RS15470, ECMT8_RS00715, WP_000133582.1, ECMT8_RS07160, ECMT8_RS05340